inosine 5'-phosphate degradation in an organism or community that the file does not name
Subsystem of Andres (Talon-Jost/SynCom), a genome-scale metabolic model of an organism or community that the file does not name. It holds 28 reactions and 3 genes.

1. Adenosine 5'-monophosphate phosphohydrolase, EC 3.1.3.5
   H2O + AMP → Phosphate + Adenosine  (cytosol)
   Genes: gnl_DSMZ_unitig_0_quiver_consensus_1357004_1357747

2. Adenosine:phosphate alpha-D-ribosyltransferase, EC 2.4.2.1
   Phosphate + Adenosine ⇌ Adenine + Ribose 1-phosphate  (cytosol)
   Genes: gnl_DSMZ_unitig_0_quiver_consensus_6061072_6060356

3. Deoxyadenosine:orthophosphate ribosyltransferase, EC 2.4.2.1
   Phosphate + Deoxyadenosine ⇌ Adenine + deoxyribose-1-phosphate  (cytosol)
   Genes: gnl_DSMZ_unitig_0_quiver_consensus_6061072_6060356

4. Deoxyguanosine:orthophosphate ribosyltransferase, EC 2.4.2.1
   Phosphate + Deoxyguanosine ⇌ Guanine + deoxyribose-1-phosphate  (cytosol)
   Genes: gnl_DSMZ_unitig_0_quiver_consensus_6061072_6060356

5. guanosine:phosphate alpha-D-ribosyltransferase, EC 2.4.2.1
   Phosphate + Guanosine ⇌ Ribose 1-phosphate + Guanine  (cytosol)
   Genes: gnl_DSMZ_unitig_0_quiver_consensus_6061072_6060356

6. inosine:phosphate alpha-D-ribosyltransferase, EC 2.4.2.1
   Phosphate + Inosine ⇌ Ribose 1-phosphate + HYXN  (cytosol)
   Genes: gnl_DSMZ_unitig_0_quiver_consensus_6061072_6060356

7. Deoxyinosine:orthophosphate ribosyltransferase, EC 2.4.2.1
   Phosphate + Deoxyinosine ⇌ HYXN + deoxyribose-1-phosphate  (cytosol)
   Genes: gnl_DSMZ_unitig_0_quiver_consensus_6061072_6060356

8. deoxyuridine:orthophosphate 2-deoxy-D-ribosyltransferase, EC 2.4.2.1
   Phosphate + Deoxyuridine ⇌ Uracil + deoxyribose-1-phosphate  (cytosol)
   Genes: gnl_DSMZ_unitig_0_quiver_consensus_6061072_6060356

9. purine-nucleoside:phosphate ribosyltransferase, EC 2.4.2.1
   Phosphate + Nebularine ⇌ Ribose 1-phosphate + Purine  (cytosol)
   Genes: gnl_DSMZ_unitig_0_quiver_consensus_6061072_6060356

10. Cytidine-5'-monophosphate phosphohydrolase, EC 3.1.3.5
   H2O + CMP → Phosphate + Cytidine  (cytosol)
   Genes: gnl_DSMZ_unitig_0_quiver_consensus_1357004_1357747

11. Uridine 5'-monophosphate phosphohydrolase, EC 3.1.3.5
   H2O + UMP → Phosphate + Uridine  (cytosol)
   Genes: gnl_DSMZ_unitig_0_quiver_consensus_1357004_1357747

12. Inosine 5'-monophosphate phosphohydrolase, EC 3.1.3.5
   H2O + IMP → Phosphate + Inosine  (cytosol)
   Genes: gnl_DSMZ_unitig_0_quiver_consensus_1357004_1357747

13. IMP:NAD+ oxidoreductase, EC 1.1.1.205, 1.2.1.14
   H2O + NAD + IMP ⇌ H+ + NADH + XMP  (cytosol)
   Genes: gnl_DSMZ_unitig_0_quiver_consensus_5712822_5711359

14. Xanthosine 5'-phosphate phosphohydrolase, EC 3.1.3.5
   H2O + XMP → Phosphate + Xanthosine  (cytosol)
   Genes: gnl_DSMZ_unitig_0_quiver_consensus_1357004_1357747

15. Xanthosine:orthophosphate ribosyltransferase, EC 2.4.2.1
   Phosphate + Xanthosine → Ribose 1-phosphate + XAN  (cytosol)
   Genes: gnl_DSMZ_unitig_0_quiver_consensus_6061072_6060356

16. Guanosine 5'-monophosphate phosphohydrolase, EC 3.1.3.5
   H2O + GMP → Phosphate + Guanosine  (cytosol)
   Genes: gnl_DSMZ_unitig_0_quiver_consensus_1357004_1357747

17. Thymidylate 5'-phosphohydrolase, EC 3.1.3.5
   H2O + dTMP → Phosphate + Thymidine  (cytosol)
   Genes: gnl_DSMZ_unitig_0_quiver_consensus_1357004_1357747

18. 2'-Deoxycytidine 5'-monophosphate phosphohydrolase, EC 3.1.3.5
   H2O + dCMP → Phosphate + Deoxycytidine  (cytosol)
   Genes: gnl_DSMZ_unitig_0_quiver_consensus_1357004_1357747

19. 2'-Deoxyguanosine 5'-monophosphate phosphohydrolase, EC 3.1.3.5
   H2O + dGMP → Phosphate + Deoxyguanosine  (cytosol)
   Genes: gnl_DSMZ_unitig_0_quiver_consensus_1357004_1357747

20. 2'-Deoxyadenosine 5'-monophosphate phosphohydrolase, EC 3.1.3.5
   H2O + dAMP → Phosphate + Deoxyadenosine  (cytosol)
   Genes: gnl_DSMZ_unitig_0_quiver_consensus_1357004_1357747

21. 2'-Deoxyuridine 5'-monophosphate phosphohydrolase, EC 3.1.3.5
   H2O + dUMP → Phosphate + Deoxyuridine  (cytosol)
   Genes: gnl_DSMZ_unitig_0_quiver_consensus_1357004_1357747

22. Nicotinamide ribonucleotide phosphohydrolase, EC 3.1.3.5
   H2O + Nicotinamide ribonucleotide → Phosphate + N-Ribosylnicotinamide  (cytosol)
   Genes: gnl_DSMZ_unitig_0_quiver_consensus_1357004_1357747

23. N-Ribosylnicotinamide:orthophosphate ribosyltransferase, EC 2.4.2.1
   Phosphate + N-Ribosylnicotinamide → H+ + Ribose 1-phosphate + Nicotinamide  (cytosol)
   Genes: gnl_DSMZ_unitig_0_quiver_consensus_6061072_6060356

24. Nicotinate D-ribonucleotide phosphohydrolase, EC 3.1.3.5
   H2O + Nicotinate ribonucleotide → Phosphate + Nicotinate D-ribonucleoside  (cytosol)
   Genes: gnl_DSMZ_unitig_0_quiver_consensus_1357004_1357747

25. Nicotinate D-ribonucleoside:orthophosphate ribosyltransferase, EC 2.4.2.1
   Phosphate + Nicotinate D-ribonucleoside → H+ + Ribose 1-phosphate + Niacin  (cytosol)
   Genes: gnl_DSMZ_unitig_0_quiver_consensus_6061072_6060356

26. 5'-ribonucleotide phosphohydrolase, EC 3.1.3.5
   H2O + 5'-Ribonucleotide → Phosphate + H+ + Ribonucleoside  (cytosol)
   Genes: gnl_DSMZ_unitig_0_quiver_consensus_1357004_1357747

27. 5'-nucleotidase (dIMP), EC 3.1.3.5
   H2O + dIMP → Phosphate + Deoxyinosine  (cytosol)
   Genes: gnl_DSMZ_unitig_0_quiver_consensus_1357004_1357747

28. 6-thioinosine 5'-monophosphate:NAD+ oxidoreductase, EC 1.1.1.205, 1.2.1.14
   H2O + NAD + 6-Thioinosine 5'-monophosphate ⇌ H+ + NADH + 6-Thioxanthine 5'-monophosphate  (cytosol)
   Genes: gnl_DSMZ_unitig_0_quiver_consensus_5712822_5711359